Steroid degradation - Marinomonas sp. THO17
KEGG pathway math00984
Organism: Marinomonas sp. THO17 (Prokaryotes > Bacteria > other Gammaproteobacteria > Marinomonas)
Genes are placed on KEGG's reference pathway by orthology. The organism may not use every step.
Only part of this genome's gene assignments is listed here.
Class: Metabolism > Xenobiotics biodegradation and metabolism

[Reactions]
3-[(3aS,4S,5R,7aS)-5-Hydroxy-7a-methyl-1-oxooctahydro-1H-inden-4-yl]-3-oxopropanoyl-CoA => Acetyl-CoA + (3aS,4S,5R,7aS)-5-Hydroxy-7a-methyl-1-oxooctahydro-1H-indene-4-carboxyl-CoA. 3-[(3aS,4S,5R,7aS)-5-Hydroxy-7a-methyl-1-oxooctahydro-1H-inden-4-yl]-3-oxopropanoyl-CoA + CoA <=> (3aS,4S,5R,7aS)-5-Hydroxy-7a-methyl-1-oxooctahydro-1H-indene-4-carboxyl-CoA + Acetyl-CoA (R13479, EC 2.3.1.16). Catalysed by acetyl-CoA acyltransferase: fadA (THO17_35650).
9-Carboxy-6-methyl-3,7-dioxononanoyl-CoA => Acetyl-CoA + 7-Carboxy-4-methyl-5-oxoheptanoyl-CoA. 9-Carboxy-6-methyl-3,7-dioxononanoyl-CoA + CoA <=> 7-Carboxy-4-methyl-5-oxoheptanoyl-CoA + Acetyl-CoA (R13483, EC 2.3.1.16). Catalysed by acetyl-CoA acyltransferase: fadA.
3,24-Dioxocholest-4-en-26-oyl-CoA => Propanoyl-CoA + 3-Oxochol-4-en-24-oyl-CoA. 3,24-Dioxocholest-4-en-26-oyl-CoA + CoA <=> 3-Oxochol-4-en-24-oyl-CoA + Propanoyl-CoA (R13467, EC 2.3.1.16). Catalysed by acetyl-CoA acyltransferase: fadA.
3,22-Dioxochol-4-en-24-oyl-CoA => Acetyl-CoA + 3-Oxopregnene-20-carboxyl-CoA. 3,22-Dioxochol-4-en-24-oyl-CoA + CoA <=> 3-Oxopregnene-20-carboxyl-CoA + Acetyl-CoA (R13471, EC 2.3.1.16). Catalysed by acetyl-CoA acyltransferase: fadA.
